One subsystem of 1260.0 (lanl/friendlyNets), a genome-scale metabolic model of Finegoldia magna: 5 reactions and 5 genes.
The model file names no subsystems; reactions are grouped by the subsystem or pathway that their identifiers have in BiGG, VMH, KEGG or MetaCyc, so a group may be only a fragment of its pathway.

- ATP + Glucose-1-phosphate → ADPglucose + PPi in the cytosol. ATP:alpha-D-glucose-1-phosphate adenylyltransferase (EC 2.7.7.27), encoded by QKH80264.1 and QKH80263.1.
- Phosphate + Maltose ⇌ beta-D-Glucose 1-phosphate + D-Glucose in the cytosol. Maltose:phosphate 1-beta-D-glucosyltransferase (EC 2.4.1.8), encoded by QKH80261.1 or QKH79394.1.
- Maltose + Maltotetraose ⇌ D-Glucose + Maltopentaose in the cytosol. Amylomaltase (maltotetraose) (EC 2.4.1.25, 2.4.1.8, 3.2.1.20), encoded by QKH79346.1.
- Maltose + Maltopentaose ⇌ Maltohexaose + D-Glucose in the cytosol. Amylomaltase (maltopentaose) (EC 2.4.1.25, 2.4.1.8, 3.2.1.20), encoded by QKH79346.1.
- Amylotriose + Maltose ⇌ D-Glucose + Maltotetraose in the cytosol. Amylomaltase (maltotriose) (EC 2.4.1.25, 2.4.1.8, 3.2.1.20), encoded by QKH79346.1.

Subsystem: Starch and sucrose metabolism